bin14.mdl (vicru93/Community-scale-metabolic-modelling-in-AD): Exchange and demand reactions
Organism: an organism or community that the file does not name
105 reactions.

Boundary reactions, extracellular space, both ways: L-Arginine; H2S2O3; H2O; Mg; H2S; K+; gly-asp-L; gly-glu-L; Citrate; PPi; Ca2+; Putrescine; Hg2+; N-Acetyl-D-glucosamine; ala-L-glu-L; L-alanylglycine; Pyruvate; Cu2+; Gly-Met; Ethanol; Acetaldehyde; O2; Tetrathionate; Maltose; Mn2+; L-Lysine; ala-L-asp-L; Formate; Gly-Cys; D-Mannose; Uracil; (R)-1,2-Propanediol; L-Leucine; Fe-enterochlin; Thyminose; L-methionine R-oxide; gly-asn-L; Co2+; ala-L-Thr-L; Cl-; Dulcose; Ala-Leu; H+; Riboflavin; BIOT; D-Mannitol; L-Methionine S-oxide; Phosphate; CO2; GLUM; Gly-Gln; Ala-His; L-Methionine; Ornithine; Gly-Leu; Methanamine; D-Methionine; Salicin; D-Glucose; D-Ribose; Enterobactin; Melibiose; Folate; Sucrose; Gly-Tyr; CoA; Cys-Gly; TRHL; Sorbitol; 2-keto-3-deoxygluconate; Sulfite; Thiamin; chromate; Cd2+; L-Isoleucine; Sulfate; NO; L-Valine; fe3; Gly-Phe; Galactose; L-Arabinose; D-Lactate; Ursin; Zn2+; H2; Spermidine; Nicotinamide ribonucleotide; Ala-Ala; Methanol; Ala-Gln; met-L-ala-L; n-Butanol; gly-pro-L; NADP; Nitrate; Pb; Nitrous oxide; S-Ribosylhomocysteine; Acetate; D-Fructose; NH3; Fe2+.

Boundary reactions, cytosol, leaves the system: glycogen(n-1); Biomass.